Silicibacter pomeroyi DSS-3 SEED model (ModelSEED/ProjectNotebooks): Propionyl-CoA to Succinyl-CoA Module
Organism: Ruegeria pomeroyi
3 reactions and 4 genes.

1. Propanoyl-CoA:carbon-dioxide ligase (ADP-forming), EC 6.4.1.3
   ATP + Propionyl-CoA + H2CO3 -> ADP + Phosphate + H+ + (S)-2-Methyl-3-oxopropanoyl-CoA_C25H36N7O19P3S  (cytosol)
   Genes: (peg.1513) or (peg.1520)

2. (R)-2-Methyl-3-oxopropanoyl-CoA 2-epimerase, EC 5.1.99.1
   (R)-2-Methyl-3-oxopropanoyl-CoA_C25H36N7O19P3S <-> (S)-2-Methyl-3-oxopropanoyl-CoA_C25H36N7O19P3S  (cytosol)
   Genes: peg.1522

3. (R)-2-Methyl-3-oxopropanoyl-CoA CoA-carbonylmutase, EC 5.4.99.2
   (R)-2-Methyl-3-oxopropanoyl-CoA_C25H36N7O19P3S <-> Succinyl-CoA  (cytosol)
   Genes: peg.1524

Genes: peg.1513, peg.1520, peg.1524, peg.1522